Nitrogen metabolism in an organism or community that the file does not name
Subsystem of SRR9274844.asm1 (Gibbons-Lab/2021_microbiome_course_data), a genome-scale metabolic model of an organism or community that the file does not name. It holds 32 reactions and 38 genes.
The model file names no subsystems; reactions are grouped by the subsystem or pathway that their identifiers have in BiGG, VMH, KEGG or MetaCyc, so a group may be only a fragment of its pathway.

- Dopamine + H2O + O2 => 3,4-Dihydroxyphenylacetaldehyde + Hydrogen peroxide + Ammonium in the periplasm. 4-(2-Aminoethyl)-1,2-benzenediol:oxygen oxidoreductase(deaminating)(flavin-containing) (EC 1.4.3.21, 1.4.3.4, 1.4.9.2, 1.4.99.4), no gene assigned.
- Agmatine + H2O => N-Carbamoylputrescine + Ammonium in the cytosol. Agmatine deaminase (EC 3.5.3.12), encoded by k141_1215_19.
- N-Carbamoylputrescine + 2 H2O + H+ => Bicarbonate + Ammonium + Putrescine in the cytosol. N-carbamoylputrescine amidohydrolase, encoded by k141_1215_18.
- Cyanate + 3 H+ + Bicarbonate => 2 CO2 + Ammonium in the cytosol. Cyanate aminohydrolase (EC 4.2.1.104), no gene assigned.
- ATP + Bicarbonate + Urea <=> ADP + Allophanate + H+ + Phosphate in the cytosol. Urea carboxylase (EC 6.3.4.6), encoded by k141_240_39.
- Allophanate + H2O + 3 H+ => 2 CO2 + 2 Ammonium in the cytosol. Allophanate hydrolase (EC 3.5.1.54), encoded by k141_240_38 or k141_240_39 or (k141_240_38 and k141_240_39).
- Allantoin + H2O => Allantoate + H+ in the cytosol. Allantoinase (EC 3.5.2.5), encoded by k141_1093_27 or k141_21_44.
- Allantoate + H2O + 2 H+ => CO2 + Ammonium + S-ureidoglycine in the cytosol. Allantoate amidinohydrolase, encoded by k141_1855_2.
- H2O + S-ureidoglycine => Ammonium + (-)-Ureidoglycolate in the cytosol. Ureidoglycine aminohydrolase, encoded by k141_1855_1.
- H2O + 2 H+ + (-)-Ureidoglycolate => CO2 + Glyoxylate + 2 Ammonium in the cytosol. Ureidoglycolate hydrolase (EC 3.5.1.116, 3.5.3.19), encoded by k141_1093_21.
- Anthranilate + NADH + O2 + 2 H+ => Catechol + CO2 + NAD+ + Ammonia in the cytosol. ANDO1, encoded by k141_1380_17.
- Anthranilate + NADPH + O2 + 2 H+ => Catechol + CO2 + NADP+ + Ammonia in the cytosol. ANDO2, encoded by k141_1380_17.
- ATP + CO2 + Ammonium <=> ADP + Carbamoyl phosphate + 2 H+ in the cytosol. Carbamate kinase (EC 2.7.2.2), encoded by k141_1855_7 or k141_473_68.
- CO2 + 5,10-Methylenetetrahydrofolate + NADH + Ammonium => Glycine + NAD+ + 5,6,7,8-Tetrahydrofolate in the cytosol. Glycine cleavage system, cytosol (EC 1.4.4.2, 1.8.1.4, 2.1.2.10), encoded by k141_162_10.
- CO2 + H2O <=> Carbonic acid in the cytosol. Carboxylic acid dissociation, encoded by k141_107_34 or k141_1784_11.
- H+ + NADH + 2 Nitric oxide => H2O + Nitrous oxide + NAD+ in the cytosol. NADH:flavorubredoxin oxidoreductase (EC 1.7.1.14), encoded by k141_1570_12 and k141_1570_13.
- H+ + Nitrous oxide + NADH => H2O + Nitrogen + NAD+ in the cytosol. Nitrous oxide reductase (nadh) (EC 1.7.99.6), encoded by k141_1633_3.
- Nitrate [periplasm] + Ubiquinol-8 [cytosol] => H2O [periplasm] + Nitrite [periplasm] + Ubiquinone-8 [cytosol]. Nitrate reductase (Ubiquinol-8), encoded by (k141_248_11 and k141_248_12 and k141_248_15) or (k141_248_11 and k141_248_12 and k141_248_13 and k141_248_14 and k141_248_15).
- 2 H+ [periplasm] + Nitrite [periplasm] + 3 Ubiquinol-8 [cytosol] => 2 H2O [periplasm] + Ammonium [periplasm] + 3 Ubiquinone-8 [cytosol]. Nitrite Reductase (Ubiquinole-8, periplasm), encoded by (k141_116_130 and k141_116_131 and k141_116_133) or (k141_116_130 and k141_116_131 and k141_116_132 and k141_116_133).
- 2 H+ [periplasm] + 3 Menaquinol 8 [cytosol] + Nitrite [periplasm] => 2 H2O [periplasm] + 3 Menaquinone 8 [cytosol] + Ammonium [periplasm]. Nitrite Reductase (Menaquinole-8, periplasm), encoded by (k141_116_130 and k141_116_131 and k141_116_133) or (k141_116_130 and k141_116_131 and k141_116_132 and k141_116_133).
- Menaquinol 8 [cytosol] + Nitrate [periplasm] => H2O [periplasm] + Menaquinone 8 [cytosol] + Nitrite [periplasm]. Nitrate reductase (Menaquinol-8) (periplasm) (EC 1.7.99.4), encoded by (k141_248_11 and k141_248_12 and k141_248_15) or (k141_248_11 and k141_248_12 and k141_248_15 and k141_248_16).
- NADH + 2 Nitric oxide + 2 O2 => H+ + NAD+ + 2 Nitrate in the cytosol. Nitric oxide dioxygenase (EC 1.14.12.17), encoded by k141_1380_33.
- 2 Reduced ferredoxin + 2 H+ + Nitrate => 2 Oxidized ferredoxin + H2O + Nitrite in the cytosol. Ferredoxin-nitrate reductase (EC 1.7.7.2), encoded by k141_1906_87.
- 5 H+ + 3 NADPH + Nitrite => 2 H2O + 3 NADP+ + Ammonium in the cytosol. Nitrite Reductase (NADPH) (EC 1.7.1.4), encoded by k141_1048_28.
- 4 H+ + 3 NADH + Nitrite => H2O + 3 NAD+ + Ammonium hydroxide in the cytosol. Nitrite reductase (NADH), encoded by k141_1048_28.
- 4 H+ + 3 NADPH + Nitrite => H2O + 3 NADP+ + Ammonium hydroxide in the cytosol. Nitrite reductase (NADPH) (EC 1.7.1.4), encoded by k141_1048_28.
- H+ + NADH + Nitrate => H2O + NAD+ + Nitrite in the cytosol. Nitrate reductase (NADH) (EC 1.7.1.1, 1.7.1.2), encoded by k141_1312_7 or k141_874_51.
- 2 Ferrocytochrome C [cytosol] + 4 H+ [cytosol] + Nitrate [cytosol] => 2 Ferricytochrome c [cytosol] + H2O [cytosol] + 2 H+ [periplasm] + Nitrite [cytosol]. Nitrate reductase (Cytochrome c) periplasmic, encoded by (k141_555_11 and k141_555_12) or (k141_555_11 and k141_555_12 and k141_555_9).
- NADPH + 2 Nitric oxide + 2 O2 => H+ + NADP+ + 2 Nitrate in the cytosol. Nitric oxide dioxygenase (EC 1.14.12.17), encoded by k141_1380_33.
- H2O + O2 + Tyramine => 4-Hydroxyphenylacetaldehyde + Hydrogen peroxide + Ammonium in the periplasm. Tyramine:oxygen oxidoreductase(deaminating)(flavin-containing) (periplasm) (EC 1.4.3.21, 1.4.3.22, 1.4.3.4, 1.4.9.2, 1.4.99.4), no gene assigned.
- L-Glutamate + H2O + NAD+ <=> 2-Oxoglutarate + 2 H+ + NADH + Ammonia in the cytosol. Glutamate dehydrogenase (NAD) (EC 1.4.1.2, 1.4.1.3, 1.4.1.4), encoded by k141_1634_70.
- 2-Oxoglutarate + 2 Reduced ferredoxin + L-Glutamine + 2 H+ => 2 Oxidized ferredoxin + 2 L-Glutamate in the cytosol. L-glutamate ferredoxin oxidoreductase (EC 1.4.7.1), encoded by k141_1237_69.